SGB_010 (petemeng/metagenomics-best-practices): hydrogen production III
Organism: an organism or community that the file does not name
5 reactions and 2 genes.

reaction | equation | compartment | EC | gene rule | PMID
rxn05759_c0: hydrogen:ferredoxin oxidoreductase | 2 H+ + 2 Reducedferredoxin => 2 Oxidizedferredoxin + H2 | cytosol | 1.12.7.2 | SGB_010__k141_30050_101 or SGB_010__k141_7626_213 | -
rxn90057_c0: ferredoxin hydrogenase (chemiosmosis) | 2 H+ [extracellular space] + 2 Oxidizedferredoxin [cytosol] + H2 [cytosol] => 4 H+ [cytosol] + 2 Reducedferredoxin [cytosol] | several | 1.12.7.2 | SGB_010__k141_30050_101 or SGB_010__k141_7626_213 | -
rxn08734_c0: hydrogenase (ubiquinone-8: 2 protons) (periplasm) | 2 H+ [cytosol] + H2 [cytosol] + Ubiquinone-8 [cytosol] => 2 H+ [extracellular space] + Ubiquinol-8 [cytosol] | several | 1.12.7.2 | SGB_010__k141_30050_101 or SGB_010__k141_7626_213 | -
rxn08735_c0: Hydrogenase (menaquinone8: 2 protons) (periplasm) | 2 H+ [cytosol] + H2 [cytosol] + Menaquinone 8 [cytosol] => 2 H+ [extracellular space] + Menaquinol 8 [cytosol] | several | 1.12.7.2 | SGB_010__k141_30050_101 or SGB_010__k141_7626_213 | -
rxn08736_c0: Hydrogenase (Demethylmenaquinone-8: 2 protons) (periplasm) | 2 H+ [cytosol] + H2 [cytosol] + 2-Demethylmenaquinone 8 [cytosol] => 2 H+ [extracellular space] + 2-Demethylmenaquinol 8 [cytosol] | several | 1.12.7.2 | SGB_010__k141_30050_101 or SGB_010__k141_7626_213 | -